Path2Models BMID000000142035: Lysine biosynthesis
Organism: Cellulosilyticum lentocellum (strain ATCC 49066 / DSM 5427 / NCIMB 11756 / RHM5)
20 reactions and 38 genes.
The model assigns no subsystems; reactions are grouped by the KEGG pathway of their KEGG reaction, so a group may be only a fragment of its pathway. Arrows are two-way because the pipeline did not curate directions.

1. ATP:L-aspartate 4-phosphotransferase, EC 2.7.2.4
   ATP + L-aspartate(1-) ⇌ 4-phosphonato-L-aspartic acid(2-) + ADP  (intracellular)
   Genes: Clole_1612 or Clole_2153 or MetaCyc_GIWK_1716_MONOMER or MetaCyc_GIWK_2259_MONOMER

2. L-Aspartate-4-semialdehyde:NADP+ oxidoreductase (phosphorylating), EC 1.2.1.11
   H(+) + 4-phosphonato-L-aspartic acid(2-) + NADPH ⇌ L-aspartate 4-semialdehyde + NADP(+) + phosphate  (intracellular)
   Genes: Clole_0587 or Clole_4226 or MetaCyc_GIWK_651_MONOMER or MetaCyc_GIWK_4370_MONOMER

3. L-Homoserine:NAD+ oxidoreductase, EC 1.1.1.3
   H(+) + NADH(2-) + L-aspartate 4-semialdehyde ⇌ L-homoserine zwitterion + NAD(+)  (intracellular)
   Genes: Clole_1610

4. L-homoserine:NADP+ oxidoreductase, EC 1.1.1.3
   H(+) + L-aspartate 4-semialdehyde + NADPH ⇌ L-homoserine zwitterion + NADP(+)  (intracellular)
   Genes: Clole_1610 or MetaCyc_GIWK_1714_MONOMER

5. 2,3,4,5-Tetrahydrodipicolinate:NADP+ oxidoreductase, EC 1.3.1.26
   H(+) + NADPH + (S)-2,3-dihydrodipicolinate ⇌ (S)-2,3,4,5-tetrahydrodipicolinate(2-) + NADP(+)  (intracellular)
   Genes: Clole_2956

6. meso-2,6-diaminoheptanedioate:NADP+ oxidoreductase (deaminating), EC 1.4.1.16
   H2O + NADP(+) + meso-2,6-diaminopimelic acid dizwitterion ⇌ H(+) + NH4(+) + (S)-2-amino-6-oxopimelate + NADPH  (intracellular)
   Genes: Clole_2654 or MetaCyc_GIWK_2767_MONOMER

7. R04336, EC 3.5.99.-
   H(+) + H2O + (S)-2,3,4,5-tetrahydrodipicolinate(2-) ⇌ (S)-2-amino-6-oxopimelate  (intracellular)

8. LL-2,6-diaminoheptanedioate:2-oxoglutarate aminotransferase, EC 2.6.1.83
   H(+) + H2O + (S)-2,3,4,5-tetrahydrodipicolinate(2-) + L-glutamate ⇌ 2-oxoglutarate + (2S,6S)-2,6-diaminopimelic acid dizwitterion  (intracellular)
   Genes: Clole_2032 or Clole_4248 or MetaCyc_GIWK_2138_MONOMER or MetaCyc_GIWK_4392_MONOMER

9. LL-2,6-Diaminoheptanedioate 2-epimerase, EC 5.1.1.7
   (2S,6S)-2,6-diaminopimelic acid dizwitterion ⇌ meso-2,6-diaminopimelic acid dizwitterion  (intracellular)
   Genes: Clole_4247 or MetaCyc_GIWK_4391_MONOMER

10. meso-2,6-diaminoheptanedioate carboxy-lyase (L-lysine-forming), EC 4.1.1.20
   H(+) + meso-2,6-diaminopimelic acid dizwitterion ⇌ CO(2) + L-lysinium(1+)  (intracellular)
   Genes: Clole_2887 or MetaCyc_GIWK_3001_MONOMER

11. N6-(L-1,3-Dicarboxypropyl)-L-lysine:NAD+ oxidoreductase (L-lysine-forming), EC 1.5.1.7
   H2O + L-saccharopine + NAD(+) ⇌ H(+) + NADH(2-) + 2-oxoglutarate + L-lysinium(1+)  (intracellular)
   Genes: Clole_1553

12. N-Succinyl-L-2,6-diaminoheptanedioate:2-oxoglutarate amino-transferase, EC 2.6.1.17
   L-2-succinylamino-6-oxoheptanedioate(3-) + L-glutamate ⇌ N-(3-carboxylatopropionyl)-LL-2,6-diaminopimelate(2-) + 2-oxoglutarate  (intracellular)
   Genes: Clole_1393

13. L-2-aminoadipate:2-oxoglutarate aminotransferase, EC 2.6.1.39
   2-oxoglutarate + L-2-aminoadipate ⇌ 2-oxoadipate(2-) + L-glutamate  (intracellular)
   Genes: Clole_1458

14. acetyl-CoA:2-oxoglutarate C-acetyltransferase (thioester-hydrolysing, carboxymethyl forming), EC 2.3.3.14, 4.1.3.21
   H2O + 2-oxoglutarate + acetyl-CoA(4-) ⇌ H(+) + (2R)-homocitrate + CoA  (intracellular)
   Genes: Clole_0461 or MetaCyc_GIWK_515_MONOMER

15. 2-Hydroxybutane-1,2,4-tricarboxylate hydro-lyase, EC 4.2.1.114, 4.2.1.36, 4.2.1.79
   H2O + but-1-ene-1,2,4-tricarboxylate ⇌ (2R)-homocitrate  (intracellular)
   Genes: Clole_3688

16. 2,3,4,5-Tetrahydrodipicolinate:NAD+ oxidoreductase, EC 1.3.1.26
   H(+) + NADH(2-) + (S)-2,3-dihydrodipicolinate ⇌ (S)-2,3,4,5-tetrahydrodipicolinate(2-) + NAD(+)  (intracellular)
   Genes: Clole_2956

17. UDP-N-acetylmuramoyl-L-alanyl-D-glutamate:(L)-meso-2,6-diaminoheptanedioate gamma-ligase (ADP-forming), EC 6.3.2.13
   H(+) + UDP-N-acetylmuramoyl-L-alanyl-D-gamma-glutamyl-meso-2,6-diaminoheptanedioate(4-) + ADP + phosphate ⇌ ATP + meso-2,6-diaminopimelic acid dizwitterion + UDP-N-acetylmuramoyl-L-alanyl-D-glutamate(4-)  (intracellular)
   Genes: Clole_1573 or Clole_2334 or MetaCyc_GIWK_1677_MONOMER or MetaCyc_GIWK_2441_MONOMER

18. N6-Acetyl-LL-2,6-diaminoheptanedioate amidohydrolase, EC 3.5.1.47
   acetate + (2S,6S)-2,6-diaminopimelic acid dizwitterion ⇌ N-acetyl-LL-2,6-diaminopimelate(1-) + H2O  (intracellular)
   Genes: MetaCyc_GIWK_439_MONOMER

19. L-aspartate-4-semialdehyde hydro-lyase [adding pyruvate and cyclizing; (2S,4S)-4-hydroxy-2,3,4,5-tetrahydrodipicolinate-forming], EC 4.3.3.-, 4.3.3.7
   pyruvate + L-aspartate 4-semialdehyde ⇌ H(+) + H2O + (4S)-4-hydroxy-2,3,4,5-tetrahydro-(2S)-dipicolinate  (intracellular)
   Genes: Clole_2633 or Clole_2955 or MetaCyc_GIWK_2746_MONOMER or MetaCyc_GIWK_3069_MONOMER

20. UDP-N-acetylmuramoyl-L-alanyl-D-glutamyl-meso-2,6-diaminoheptanedioate:D-alanyl-D-alanine ligase(ADP-forming), EC 6.3.2.10, 6.3.2.15
   H(+) + UDP-N-acetylmuramoyl-L-alanyl-D-glutamyl-6-carboxy-L-lysyl-D-alanyl-D-alanine + ADP + phosphate ⇌ UDP-N-acetylmuramoyl-L-alanyl-D-gamma-glutamyl-meso-2,6-diaminoheptanedioate(4-) + ATP + D-alanyl-D-alanine  (intracellular)
   Genes: Clole_2333 or MetaCyc_GIWK_2440_MONOMER